Nucleotide Salvage Pathway in an organism or community that the file does not name
Subsystem of GCF_001421905 (apachecolab/GEM-Generation-Pipeline), a genome-scale metabolic model of an organism or community that the file does not name. It holds 127 reactions and 110 genes.
The model file names no subsystems; reactions are grouped by the subsystem or pathway that their identifiers have in BiGG, VMH, KEGG or MetaCyc, so a group may be only a fragment of its pathway.

reaction | equation | compartment | EC | gene rule | PMID
23PDE2pp: 2',3'-cyclic-nucleotide phosphodiesterase (UMP) (periplasm) | 2',3'-Cyclic UMP + H2O → 3 UMP + H+ | periplasm | 3.1.4.16 | WP_056148260.1 | -
3NTD2pp: 3'-nucleotidase (UMP) (periplasm) | 3 UMP + H2O → Phosphate + Uridine | periplasm | 3.1.3.6 | WP_056148260.1 | -
23PDE4pp: 2',3'-cyclic-nucleotide phosphodiesterase (CMP) (periplasm) | 2',3'-Cyclic CMP + H2O → 3 CMP + H+ | periplasm | 3.1.4.16 | WP_056148260.1 | -
3NTD4pp: 3'-nucleotidase (CMP) (periplasm) | 3 CMP + H2O → Cytidine + Phosphate | periplasm | 3.1.3.6 | WP_019920474.1 or WP_056148260.1 | -
23PDE7pp: 2',3'-cyclic-nucleotide phosphodiesterase (AMP) (periplasm) | 2',3'-Cyclic AMP + H2O → 3 AMP + H+ | periplasm | 3.1.4.16 | WP_056148260.1 | -
3NTD7pp: 3'-nucleotidase (AMP) (periplasm) | 3 AMP + H2O → Adenosine + Phosphate | periplasm | 3.1.3.6 | WP_019920474.1 or WP_056148260.1 | -
23PDE9pp: 2',3'-cyclic-nucleotide phosphodiesterase (GMP) (periplasm) | 2',3'-Cyclic GMP + H2O → Guanosine 3 phosphate + H+ | periplasm | 3.1.4.16 | WP_056148260.1 | -
3NTD9pp: 3'-nucleotidase (GMP) (periplasm) | Guanosine 3 phosphate + H2O → Guanosine + Phosphate | periplasm | 3.1.3.6 | WP_056148260.1 | -
ADK1: Adenylate kinase | AMP + ATP ⇌ 2 ADP | cytosol | 2.7.4.3 | WP_056139010.1 | -
ADK3: Adentylate kinase (GTP) | AMP + GTP ⇌ ADP + GDP | cytosol | 2.7.4.10, 2.7.4.4 | WP_056139010.1 | -
ADNCYC: Adenylate cyclase | ATP → CAMP + Diphosphate | cytosol | 4.6.1.1 | WP_056140306.1 or WP_056142449.1 or WP_056143733.1 or WP_229205015.1 | -
PDE1: 3',5'-cyclic-nucleotide phosphodiesterase | CAMP + H2O → AMP + H+ | cytosol | 3.1.4.17, 3.1.4.53 | WP_056141958.1 or WP_056147570.1 | -
ADPRDP: ADPribose diphosphatase | ADPribose + H2O → AMP + 2 H+ + Alpha-D-Ribose 5-phosphate | cytosol | 3.6.1.13 | WP_056140854.1 or WP_056143696.1 | -
AMPN: AMP nucleosidase | AMP + H2O → Adenine + Alpha-D-Ribose 5-phosphate | cytosol | 3.2.2.4 | WP_056144505.1 | -
ADD: Adenine deaminase | Adenine + H2O + H+ → Hypoxanthine + Ammonium | cytosol | 3.5.4.2 | WP_056138115.1 or WP_056140809.1 or WP_056146671.1 | -
HXAND: Hypoxanthine dehydrogenase | H2O + Hypoxanthine + Nicotinamide adenine dinucleotide → H+ + Nicotinamide adenine dinucleotide - reduced + Xanthine | cytosol | 1.17.1.4 | WP_056137594.1 or WP_056140847.1 or WP_056144895.1 or WP_056144901.1 or WP_056145397.1 or WP_056147170.1 or (WP_056137538.1 and WP_056145397.1) or (WP_056137594.1 and WP_056138377.1) or (WP_056145394.1 and WP_056145397.1 and WP_056145909.1) | -
PUNP7: Purine-nucleoside phosphorylase (Xanthosine) | Phosphate + Xanthosine ⇌ Alpha-D-Ribose 1-phosphate + Xanthine | cytosol | 2.4.2.-, 2.4.2.1 | WP_056137574.1 | -
PUNP3: Purine-nucleoside phosphorylase (Guanosine) | Guanosine + Phosphate ⇌ Guanine + Alpha-D-Ribose 1-phosphate | cytosol | 2.4.2.1, 2.4.2.15 | WP_056137574.1 | -
GUAD: Guanine deaminase | Guanine + H2O + H+ → Ammonium + Xanthine | cytosol | 3.5.4.3 | WP_019923936.1 or WP_056137592.1 | -
XAND: Xanthine dehydrogenase | H2O + Nicotinamide adenine dinucleotide + Xanthine → H+ + Nicotinamide adenine dinucleotide - reduced + Urate | cytosol | 1.17.1.4 | WP_056137594.1 or WP_056140847.1 or WP_056144901.1 or WP_056147170.1 or (WP_056137538.1 and WP_056145397.1) or (WP_056137594.1 and WP_056138377.1) or (WP_056145394.1 and WP_056145397.1 and WP_056145909.1) | -
XPPT: Xanthine phosphoribosyltransferase | 5-Phospho-alpha-D-ribose 1-diphosphate + Xanthine → Diphosphate + Xanthosine 5'-phosphate | cytosol | 2.4.2.22, 2.4.2.8 | WP_056137543.1 or WP_056143446.1 | -
NTD10: 5'-nucleotidase (XMP) | H2O + Xanthosine 5'-phosphate → Phosphate + Xanthosine | cytosol | 3.1.3.5 | WP_019920474.1 or WP_056140549.1 | -
GUAPRT: Guanine phosphoribosyltransferase | Guanine + 5-Phospho-alpha-D-ribose 1-diphosphate → GMP + Diphosphate | cytosol | 2.4.2.22, 2.4.2.7, 2.4.2.8 | WP_056143175.1 or WP_056143446.1 | -
GK1: Guanylate kinase (GMP:ATP) | ATP + GMP ⇌ ADP + GDP | cytosol | 2.7.4.8 | WP_056141914.1 | -
NTD9: 5'-nucleotidase (GMP) | GMP + H2O → Guanosine + Phosphate | cytosol | 3.1.3.5 | WP_019920474.1 or WP_056139726.1 or WP_056140549.1 | -
PUNP4: Purine-nucleoside phosphorylase (Deoxyguanosine) | Deoxyguanosine + Phosphate ⇌ 2-Deoxy-D-ribose 1-phosphate + Guanine | cytosol | 2.4.2.1, 2.4.2.4 | WP_056137574.1 | -
DURIPP: Deoxyuridine phosphorylase | Deoxyuridine + Phosphate ⇌ 2-Deoxy-D-ribose 1-phosphate + Uracil | cytosol | 2.4.2.1, 2.4.2.2, 2.4.2.3, 2.4.2.4 | WP_056137570.1 | -
PUNP6: Purine-nucleoside phosphorylase (Deoxyinosine) | Deoxyinosine + Phosphate ⇌ 2-Deoxy-D-ribose 1-phosphate + Hypoxanthine | cytosol | 2.4.2.1, 2.4.2.4 | WP_056137574.1 | -
TMDPP: Thymidine phosphorylase | Phosphate + Thymidine ⇌ 2-Deoxy-D-ribose 1-phosphate + Thymine | cytosol | 2.4.2.2, 2.4.2.4 | WP_056137570.1 | -
HXPRT: Hypoxanthine phosphoribosyltransferase (Hypoxanthine) | Hypoxanthine + 5-Phospho-alpha-D-ribose 1-diphosphate → IMP + Diphosphate | cytosol | 2.4.2.8 | WP_056143175.1 or WP_056143446.1 | -
NTD11: 5'-nucleotidase (IMP) | H2O + IMP → Inosine + Phosphate | cytosol | 3.1.3.5, 3.1.3.99 | WP_019920474.1 | -
PUNP5: Purine-nucleoside phosphorylase (Inosine) | Inosine + Phosphate ⇌ Hypoxanthine + Alpha-D-Ribose 1-phosphate | cytosol | 2.4.2.1, 2.4.2.15 | WP_056137574.1 | -
UPPRT: Uracil phosphoribosyltransferase | 5-Phospho-alpha-D-ribose 1-diphosphate + Uracil → Diphosphate + UMP | cytosol | 2.4.2.9 | WP_019920820.1 or WP_056137711.1 | -
NTD2: 5'-nucleotidase (UMP) | H2O + UMP → Phosphate + Uridine | cytosol | 3.1.3.5 | WP_019920474.1 or WP_056140549.1 or WP_056144587.1 | -
URIK1: Uridine kinase  ATPUridine | ATP + Uridine → ADP + H+ + UMP | cytosol | 2.7.1.213, 2.7.1.48 | WP_056148263.1 | -
UMPK: UMP kinase | ATP + UMP ⇌ ADP + UDP | cytosol | 2.7.4.14, 2.7.4.22, 2.7.4.4 | WP_019919690.1 or WP_056138949.1 | -
URIK2: Uridine kinase (GTP:Uridine) | GTP + Uridine → GDP + H+ + UMP | cytosol | 2.7.1.48 | WP_056148263.1 | -
AP4AS: Ap4A synthetase | 2 ATP + H+ → P1,P4-Bis(5'-adenosyl) tetraphosphate + Diphosphate | cytosol | 2.7.7 | WP_056137856.1 or WP_056148265.1 | -
AP4AH: Ap4A hydrolase | P1,P4-Bis(5'-adenosyl) tetraphosphate + H2O → 2 ADP + 2 H+ | cytosol | 3.6.1.41 | WP_056137705.1 | -
ATPHs: ATP amine hydrolysis (spontaneous) | ATP + H2O + H+ → ITP + Ammonium | cytosol | 3.5.4.17, 3.5.4.18 | none (spontaneous) | -
ADK4: Adentylate kinase (ITP) | AMP + ITP ⇌ ADP + IDP | cytosol | - | WP_056139010.1 | -
NTP10: Nucleoside-triphosphatase (ITP) | H2O + ITP → H+ + IDP + Phosphate | cytosol | 3.6.1.5 | WP_056139430.1 | -
NTPP9: Nucleoside triphosphate pyrophosphorylase (itp) | H2O + ITP → H+ + IMP + Diphosphate | cytosol | 3.6.1.-, 3.6.1.8, 3.6.1.9 | WP_056140640.1 | -
CSND: Cytosine deaminase | Cytosine + H2O + H+ → Ammonium + Uracil | cytosol | 3.5.4.1 | WP_056141098.1 or WP_056145239.1 | -
CYTK1: Cytidylate kinase (CMP) | ATP + CMP ⇌ ADP + CDP | cytosol | 2.7.4.14, 2.7.4.25 | WP_056138949.1 | -
NDPK3: Nucleoside-diphosphate kinase (ATP:CDP) | ATP + CDP ⇌ ADP + CTP | cytosol | 2.7.4.6 | WP_019920462.1 or WP_056139010.1 | -
NTP5: Nucleoside-triphosphatase (CTP) | CTP + H2O → CDP + H+ + Phosphate | cytosol | 3.6.1.15, 3.6.1.5 | WP_056139430.1 or WP_056140642.1 | -
PYK4: Pyruvate kinase(4) | CDP + H+ + Phosphoenolpyruvate → CTP + Pyruvate | cytosol | 2.7.1.40 | WP_056137993.1 | -
NTPP4: Nucleoside triphosphate pyrophosphorylase (ctp) | CTP + H2O → CMP + H+ + Diphosphate | cytosol | 3.6.1.65, 3.6.1.8, 3.6.1.9 | WP_229204904.1 | -
RNTR3: Ribonucleoside triphosphate reductase  CTP | CTP + Reduced thioredoxin → DCTP + H2O + Oxidized thioredoxin | cytosol | 1.17.4.2 | WP_056137670.1 | -
DCTPD: DCTP deaminase | DCTP + H2O + H+ → DUTP + Ammonium | cytosol | 3.5.4.13 | WP_026637094.1 | -
DUTPDP: DUTP diphosphatase | DUTP + H2O → DUMP + H+ + Diphosphate | cytosol | 3.6.1.-, 3.6.1.23, 3.6.1.9 | WP_056140838.1 | -
NTD1: 5'-nucleotidase (dUMP) | DUMP + H2O → Deoxyuridine + Phosphate | cytosol | 3.1.3.5, 3.1.3.89 | WP_019920474.1 or WP_056139726.1 or WP_056140549.1 or WP_056144587.1 | -
DURIK1: Deoxyuridine kinase (ATP:Deoxyuridine) | ATP + Deoxyuridine → ADP + DUMP + H+ | cytosol | 2.7.1.145, 2.7.1.21 | WP_229205212.1 | -
TMDS: Thymidylate synthase | DUMP + 5,10-Methylenetetrahydrofolate → 7,8-Dihydrofolate + DTMP | cytosol | 2.1.1.45 | WP_056148176.1 | -
DTMPK: DTMP kinase | ATP + DTMP ⇌ ADP + DTDP | cytosol | 2.7.4.12, 2.7.4.13, 2.7.4.9 | WP_229205133.1 | -
NDPK4: Nucleoside-diphosphate kinase (ATP:dTDP) | ATP + DTDP ⇌ ADP + DTTP | cytosol | 2.7.4.6 | WP_019920462.1 or WP_056139010.1 | -
NTPP7: Nucleoside triphosphate pyrophosphorylase (dttp) | DTTP + H2O → DTMP + H+ + Diphosphate | cytosol | 3.6.1.19, 3.6.1.9 | WP_056141257.1 or WP_227012309.1 | -
NTD5: 5'-nucleotidase (dTMP) | DTMP + H2O → Phosphate + Thymidine | cytosol | 3.1.3.35, 3.1.3.5, 3.1.3.89 | WP_019920474.1 or WP_056139726.1 or WP_056140549.1 or WP_056144587.1 | -
TMDK1: Thymidine kinase (ATP:thymidine) | ATP + Thymidine → ADP + DTMP + H+ | cytosol | 2.7.1.145, 2.7.1.21 | WP_229205212.1 | -
PYK6: RE2954 | DTDP + H+ + Phosphoenolpyruvate → DTTP + Pyruvate | cytosol | - | WP_056137993.1 | -
URIDK2r: Uridylate kinase (dUMP) | ATP + DUMP ⇌ ADP + DUDP | cytosol | 2.7.4.13, 2.7.4.4, 2.7.4.9 | WP_019919690.1 or WP_229205133.1 | -
NDPK6: Nucleoside-diphosphate kinase (ATP:dUDP) | ATP + DUDP ⇌ ADP + DUTP | cytosol | 2.7.4.6 | WP_019920462.1 or WP_056139010.1 | -
NDPK7: Nucleoside-diphosphate kinase (ATP:dCDP) | ATP + DCDP ⇌ ADP + DCTP | cytosol | 2.7.4.6 | WP_019920462.1 or WP_056139010.1 | -
NTPP3: Nucleoside triphosphate pyrophosphorylase (dctp) | DCTP + H2O → DCMP + H+ + Diphosphate | cytosol | 3.6.1.12, 3.6.1.65, 3.6.1.9 | WP_227012309.1 or WP_229204904.1 | -
CYTK2: Cytidylate kinase (dCMP) | ATP + DCMP ⇌ ADP + DCDP | cytosol | 2.7.4.13, 2.7.4.14, 2.7.4.25 | WP_056138949.1 | -
NTD3: 5'-nucleotidase (dCMP) | DCMP + H2O → Deoxycytidine + Phosphate | cytosol | 3.1.3.5, 3.1.3.89 | WP_019920474.1 or WP_056139726.1 or WP_056140549.1 | -
DCYTD: Deoxycytidine deaminase | Deoxycytidine + H2O + H+ → Deoxyuridine + Ammonium | cytosol | 3.5.4.5 | WP_019921500.1 | -
RNDR3: Ribonucleoside-diphosphate reductase (CDP) | CDP + Reduced thioredoxin → DCDP + H2O + Oxidized thioredoxin | cytosol | 1.17.4.1 | WP_019923242.1 or WP_056137670.1 or (WP_056137768.1 and WP_056137769.1) or (WP_019923242.1 and WP_056137768.1 and WP_056137769.1) or (WP_056137750.1 and WP_056137768.1 and WP_056137769.1) or (WP_056137768.1 and WP_056137769.1 and WP_200931076.1) | -
RNDR3b: Ribonucleoside-diphosphate reductase (CDP) (glutaredoxin) | CDP + Glutaredoxin (reduced) → DCDP + Glutaredoxin (oxidized) + H2O | cytosol | - | WP_019924147.1 or WP_056147205.1 | -
DGUNC: Diguanylate cyclase | 2 GTP → Cyclic diguanosine monophosphate + 2 Diphosphate | cytosol | - | WP_008450066.1 or WP_019921194.1 or WP_056137382.1 or WP_056138155.1 or WP_056138612.1 or WP_056138779.1 or WP_056139288.1 or WP_056145537.1 or WP_056146157.1 or WP_056146854.1 or WP_056146968.1 or WP_056147457.1 or WP_056148417.1 or WP_082488548.1 or WP_229204945.1 or WP_229205025.1 or WP_229205037.1 | -
GTPHs: GTP amine hydrolysis (spontaneous) | GTP + H2O + H+ → Ammonium + XTP | cytosol | - | none (spontaneous) | -
NTPP11: Nucleoside triphosphate pyrophosphorylase (xtp) | H2O + XTP → H+ + Diphosphate + Xanthosine 5'-phosphate | cytosol | 3.6.1.-, 3.6.1.66 | WP_056140640.1 | -
GUACYC: Guanylate cyclase | GTP → 3',5'-Cyclic GMP + Diphosphate | cytosol | 4.6.1.1, 4.6.1.2 | WP_056138667.1 or WP_056140306.1 or WP_056140668.1 or WP_056141468.1 or WP_056142449.1 or WP_056143363.1 or WP_056143733.1 or WP_056145753.1 or WP_229204959.1 | -
PDE4: 3',5'-cyclic-nucleotide phosphodiesterase | 3',5'-Cyclic GMP + H2O → GMP + H+ | cytosol | 3.1.4.17, 3.1.4.35 | WP_056142799.1 or WP_056147085.1 or WP_056147570.1 or WP_229205021.1 | -
LDGUNPD: Linear diguanylate phosphodiesterase | 5-Phosphoguanylyl(3->5)guanosine + H2O → 2 GMP + H+ | cytosol | - | WP_056141958.1 | -
NDP3: Nucleoside diphosphatase  GDP | GDP + H2O → GMP + H+ + Phosphate | cytosol | 3.6.1.42, 3.6.1.5, 3.6.1.6 | WP_019923648.1 | -
NDPK1: Nucleoside-diphosphate kinase (ATP:GDP) | ATP + GDP ⇌ ADP + GTP | cytosol | 2.7.4.6 | WP_019920462.1 or WP_056139010.1 | -
NDPK2: Nucleoside-diphosphate kinase (ATP:UDP) | ATP + UDP ⇌ ADP + UTP | cytosol | 2.7.4.6 | WP_019920462.1 or WP_056139010.1 | -
NTPP8: Nucleoside triphosphate pyrophosphorylase (utp) | H2O + UTP → H+ + Diphosphate + UMP | cytosol | 3.6.1.8, 3.6.1.9 | WP_056141257.1 | -
RNTR4: Ribonucleoside triphosphate reductase  UTP | Reduced thioredoxin + UTP → DUTP + H2O + Oxidized thioredoxin | cytosol | 1.17.4.2 | WP_056137670.1 | -
NNATr: Nicotinate-nucleotide adenylyltransferase | ATP + H+ + Nicotinate D-ribonucleotide ⇌ Deamino-NAD+ + Diphosphate | cytosol | 2.7.7.1, 2.7.7.18 | WP_056141250.1 | -
NTD10pp: 5'-nucleotidase (XMP) | H2O + Xanthosine 5'-phosphate → Phosphate + Xanthosine | periplasm | 3.1.3.5 | WP_056137589.1 | -
NTD11pp: 5'-nucleotidase (IMP) | H2O + IMP → Inosine + Phosphate | periplasm | 3.1.3.5, 3.1.3.99 | WP_056137589.1 | -
NTD12pp: 5'-nucleotidase (dIMP) (periplasm) | DIMP C10H12N4O7P + H2O → Deoxyinosine + Phosphate | periplasm | - | WP_056137589.1 | -
NTD1pp: 5'-nucleotidase (dUMP) | DUMP + H2O → Deoxyuridine + Phosphate | periplasm | 3.1.3.5, 3.1.3.89 | WP_056137589.1 | -
NTD2pp: 5'-nucleotidase (UMP) | H2O + UMP → Phosphate + Uridine | periplasm | 3.1.3.5 | WP_056137589.1 | -
NTD3pp: 5'-nucleotidase (dCMP) | DCMP + H2O → Deoxycytidine + Phosphate | periplasm | 3.1.3.5, 3.1.3.89 | WP_056137589.1 | -
NTD4: 5'-nucleotidase (CMP) | CMP + H2O → Cytidine + Phosphate | cytosol | 3.1.3.5, 3.1.3.91 | WP_019920474.1 or WP_056140549.1 | -
CYTD: Cytidine deaminase | Cytidine + H2O + H+ → Ammonium + Uridine | cytosol | 3.5.4.5 | WP_019921500.1 | -
CYTDK1: ATP:cytidine 5'-phosphotransferase | ATP + Cytidine → ADP + CMP + H+ | cytosol | 2.7.1.213, 2.7.1.48 | WP_056148263.1 | -
CYTDK2: Cytidine kinase (GTP) | Cytidine + GTP → CMP + GDP + H+ | cytosol | 2.7.1.213, 2.7.1.48 | WP_056148263.1 | -
NTD4pp: 5'-nucleotidase (CMP) | CMP + H2O → Cytidine + Phosphate | periplasm | 3.1.3.5, 3.1.3.91 | WP_056137589.1 | -
NTD5pp: 5'-nucleotidase (dTMP) | DTMP + H2O → Phosphate + Thymidine | periplasm | 3.1.3.35, 3.1.3.5, 3.1.3.89 | WP_056137589.1 | -
NTD6pp: 5'-nucleotidase (dAMP) | DAMP + H2O → Deoxyadenosine + Phosphate | periplasm | 3.1.3.5, 3.1.3.89 | WP_056137589.1 | -
NTD7: 5'-nucleotidase (AMP) | AMP + H2O → Adenosine + Phosphate | cytosol | 3.1.3.5 | WP_019920474.1 or WP_056139726.1 or WP_056140549.1 or WP_056148291.1 | -
ADA: Adenosine deaminase | Adenosine + H2O + H+ → Inosine + Ammonium | cytosol | 3.5.4.4 | WP_056137591.1 or WP_056140809.1 | -
ADNK1: Adenosine kinase | Adenosine + ATP → ADP + AMP + H+ | cytosol | 2.7.1.20, 2.7.1.74 | WP_056137760.1 or WP_056139010.1 | -
NTD7pp: 5'-nucleotidase (AMP) | AMP + H2O → Adenosine + Phosphate | periplasm | 3.1.3.5 | WP_056137589.1 | -
NTD8pp: 5'-nucleotidase (dGMP) | DGMP + H2O → Deoxyguanosine + Phosphate | periplasm | 3.1.3.5, 3.1.3.89 | WP_056137589.1 | -
NTD9pp: 5'-nucleotidase (GMP) | GMP + H2O → Guanosine + Phosphate | periplasm | 3.1.3.5 | WP_056137589.1 | -
NTP3: Nucleoside-triphosphatase (GTP) | GTP + H2O → GDP + H+ + Phosphate | cytosol | 3.6.1.15, 3.6.1.5, 3.6.5.1, 3.6.5.2, 3.6.5.3, 3.6.5.4, 3.6.5.5, 3.6.5.6 | WP_056139430.1 or WP_056143434.1 or WP_056143614.1 or WP_056145573.1 or WP_056145713.1 or WP_056146697.1 or (WP_056145573.1 and WP_056147758.1 and WP_156368570.1) | -
NTPP2: Nucleoside triphosphate pyrophosphorylase (gtp) | GTP + H2O → GMP + H+ + Diphosphate | cytosol | 3.6.1.-, 3.6.1.8, 3.6.1.9 | WP_229204904.1 | -
NTPP6: Nucleoside triphosphate pyrophosphorylase (atp) | ATP + H2O → AMP + H+ + Diphosphate | cytosol | 3.6.1.8, 3.6.1.9 | WP_056146518.1 | -
PYK2: Pyruvate kinase(2) | H+ + Phosphoenolpyruvate + UDP → Pyruvate + UTP | cytosol | 2.7.1.40 | WP_056137993.1 | -
PYK3: Pyruvate kinase(3) | GDP + H+ + Phosphoenolpyruvate → GTP + Pyruvate | cytosol | 2.7.1.40 | WP_056137993.1 | -
RNDR1: Ribonucleoside-diphosphate reductase (ADP) | ADP + Reduced thioredoxin → DADP + H2O + Oxidized thioredoxin | cytosol | 1.17.4.1 | WP_019923242.1 or WP_056137670.1 or (WP_056137768.1 and WP_056137769.1) or (WP_019923242.1 and WP_056137768.1 and WP_056137769.1) or (WP_056137750.1 and WP_056137768.1 and WP_056137769.1) or (WP_056137768.1 and WP_056137769.1 and WP_200931076.1) | -
DADK: Deoxyadenylate kinase | ATP + DAMP ⇌ ADP + DADP | cytosol | 2.7.4.11, 2.7.4.13, 2.7.4.3 | WP_056139010.1 | -
NDPK8: Nucleoside-diphosphate kinase (ATP:dADP) | ATP + DADP ⇌ ADP + DATP | cytosol | 2.7.4.6 | WP_019920462.1 or WP_056139010.1 | -
DATPHs: DATP amine hydrolysis (spontaneous) | DATP + H2O + H+ → DITP(4-) + Ammonium | cytosol | - | none (spontaneous) | -
NTPP10: Nucleoside triphosphate pyrophosphorylase (ditp) | DITP(4-) + H2O → DIMP C10H12N4O7P + H+ + Diphosphate | cytosol | 3.6.1.-, 3.6.1.66 | WP_056140640.1 | -
NTD12: 5'-nucleotidase (dIMP) | DIMP C10H12N4O7P + H2O → Deoxyinosine + Phosphate | cytosol | - | WP_019920474.1 or WP_056139726.1 | -
NTPP5: Nucleoside triphosphate pyrophosphorylase (datp) | DATP + H2O → DAMP + H+ + Diphosphate | cytosol | 3.6.1.19, 3.6.1.9 | WP_056146919.1 or WP_227012309.1 | -
NTD6: 5'-nucleotidase (dAMP) | DAMP + H2O → Deoxyadenosine + Phosphate | cytosol | 3.1.3.5, 3.1.3.89 | WP_019920474.1 or WP_056139726.1 or WP_056140549.1 | -
DADA: Deoxyadenosine deaminase | Deoxyadenosine + H2O + H+ → Deoxyinosine + Ammonium | cytosol | 3.5.4.4 | WP_056137591.1 or WP_056140809.1 | -
RNDR1b: Ribonucleoside-diphosphate reductase (ADP) (glutaredoxin) | ADP + Glutaredoxin (reduced) → DADP + Glutaredoxin (oxidized) + H2O | cytosol | - | WP_019924147.1 or WP_056147205.1 | -
RNDR2: Ribonucleoside-diphosphate reductase (GDP) | GDP + Reduced thioredoxin → DGDP + H2O + Oxidized thioredoxin | cytosol | 1.17.4.1 | WP_019923242.1 or WP_056137670.1 or (WP_056137768.1 and WP_056137769.1) or (WP_019923242.1 and WP_056137768.1 and WP_056137769.1) or (WP_056137750.1 and WP_056137768.1 and WP_056137769.1) or (WP_056137768.1 and WP_056137769.1 and WP_200931076.1) | -
DGK1: Deoxyguanylate kinase (dGMP:ATP) | ATP + DGMP ⇌ ADP + DGDP | cytosol | 2.7.4.12, 2.7.4.13, 2.7.4.8 | WP_056141914.1 | -
NDPK5: Nucleoside-diphosphate kinase (ATP:dGDP) | ATP + DGDP ⇌ ADP + DGTP | cytosol | 2.7.4.6 | WP_019920462.1 or WP_056139010.1 | -
NTPP1: Nucleoside triphosphate pyrophosphorylase (dgtp) | DGTP + H2O → DGMP + H+ + Diphosphate | cytosol | 3.6.1.-, 3.6.1.19, 3.6.1.9 | WP_229204904.1 | -
NTD8: 5'-nucleotidase (dGMP) | DGMP + H2O → Deoxyguanosine + Phosphate | cytosol | 3.1.3.5, 3.1.3.89 | WP_019920474.1 or WP_056139726.1 or WP_056140549.1 | -
NTPTP1: Nucleoside triphosphate tripolyhydrolase | DGTP + H2O → Deoxyguanosine + Inorganic triphosphate | cytosol | 3.1.5.1 | WP_056146823.1 | -
RNDR2b: Ribonucleoside-diphosphate reductase (GDP) (glutaredoxin) | GDP + Glutaredoxin (reduced) → DGDP + Glutaredoxin (oxidized) + H2O | cytosol | - | WP_019924147.1 or WP_056147205.1 | -
RNDR4: Ribonucleoside-diphosphate reductase (UDP) | Reduced thioredoxin + UDP → DUDP + H2O + Oxidized thioredoxin | cytosol | 1.17.4.1 | WP_019923242.1 or WP_056137670.1 or (WP_056137768.1 and WP_056137769.1) or (WP_019923242.1 and WP_056137768.1 and WP_056137769.1) or (WP_056137750.1 and WP_056137768.1 and WP_056137769.1) or (WP_056137768.1 and WP_056137769.1 and WP_200931076.1) | -
RNDR4b: Ribonucleoside-diphosphate reductase (UDP) (glutaredoxin) | Glutaredoxin (reduced) + UDP → DUDP + Glutaredoxin (oxidized) + H2O | cytosol | - | WP_019924147.1 or WP_056147205.1 | -
RNTR1: Ribonucleoside triphosphate reductase  ATP | ATP + Reduced thioredoxin → DATP + H2O + Oxidized thioredoxin | cytosol | 1.17.4.2 | WP_056137670.1 | -
RNTR2: Ribonucleoside triphosphate reductase  GTP | GTP + Reduced thioredoxin → DGTP + H2O + Oxidized thioredoxin | cytosol | 1.17.4.2 | WP_056137670.1 | -